Metabolic pathways - Metapseudomonas lalkuanensis (part 11 of 11)
KEGG pathway plal01100
Organism: Metapseudomonas lalkuanensis (Prokaryotes > Bacteria > other Gammaproteobacteria > Metapseudomonas)
Genes are placed on KEGG's reference pathway by orthology. The organism may not use every step.

Other genes on the map:
FXN65_03645: D-alanyl-D-alanine carboxypeptidase [K07258; EC 3.4.16.4]
dacB (FXN65_09615): D-alanyl-D-alanine carboxypeptidase/D-alanyl-D-alanine-endopeptidase [K07259; EC 3.4.16.4, 3.4.21.-]
FXN65_16285: c-type cytochrome [K08738]
FXN65_11495: NADPH-dependent L-lysine N(6)-monooxygenase [K10531; EC 1.14.13.195, 1.14.13.196]
FXN65_08835: peptidase C45 [K19200]
FXN65_07745: haloacid dehalogenase-like hydrolase [K21830; EC 3.1.3.75]
FXN65_25130: fatty acid desaturase [K22769; EC 1.14.19.-]
FXN65_25135: ferredoxin reductase [K22770]
FXN65_17300: SCP2 domain-containing protein [K24843]
FXN65_01505: fumarylacetoacetate hydrolase family protein [K29029; EC 5.3.2.2]

Modules complete in this genome:
Valine/isoleucine biosynthesis, pyruvate => valine / 2-oxobutanoate => isoleucine (M00019)
Serine biosynthesis, glycerate-3P => serine (M00020)
Cysteine biosynthesis, serine => cysteine (M00021)
Shikimate pathway, phosphoenolpyruvate + erythrose-4P => chorismate (M00022)
Tryptophan biosynthesis, chorismate => tryptophan (M00023)
Phenylalanine biosynthesis, chorismate => phenylpyruvate => phenylalanine (M00024)
Riboflavin biosynthesis, plants and bacteria, GTP => riboflavin/FMN/FAD (M00125)
Histidine biosynthesis, PRPP => histidine (M00026)
Ornithine biosynthesis, glutamate => ornithine (M00028)
Methionine degradation (M00035)
De novo purine biosynthesis, PRPP + glutamine => IMP (M00048)
Adenine ribonucleotide biosynthesis, IMP => ADP,ATP (M00049)
Guanine ribonucleotide biosynthesis, IMP => GDP,GTP (M00050)
Pyrimidine ribonucleotide biosynthesis, UMP => UDP/UTP,CDP/CTP (M00052)
Cytochrome c oxidase, cbb3-type (M00156)
Deoxyribonucleotide biosynthesis, ADP/GDP/CDP/UDP => dATP/dGTP/dCTP/dUTP (M00053)
Methionine salvage pathway (M00034)
Leucine degradation, leucine => acetoacetate + acetyl-CoA (M00036)
Tyrosine biosynthesis, chorismate => arogenate => tyrosine (M00040)
beta-Oxidation, acyl-CoA synthesis (M00086)
Polyamine biosynthesis, arginine => agmatine => putrescine => spermidine (M00133)
GABA biosynthesis, eukaryotes, putrescine => GABA (M00135)
CMP-KDO biosynthesis, ribulose-5P => CMP-KDO (M00063)
ADP-LDmanHep biosynthesis, sedoheptulose-7P => ADP-LDmanHep (M00064)
Cysteine biosynthesis, homocysteine + serine => cysteine (M00338)
Tyrosine degradation, tyrosine => homogentisate (M00044)
Histidine degradation, histidine => N-formiminoglutamate => glutamate (M00045)
NADH:quinone oxidoreductase, prokaryotes (M00144)
Succinate dehydrogenase, prokaryotes (M00149)
Citrate cycle, first carbon oxidation, oxaloacetate => 2-oxoglutarate (M00010)
Citrate cycle, second carbon oxidation, 2-oxoglutarate => oxaloacetate (M00011)
Glyoxylate cycle (M00012)
Glycolysis, core module involving three-carbon compounds (M00002)
Gluconeogenesis, oxaloacetate => fructose-6P (M00003)
PRPP biosynthesis, ribose-5P => PRPP (M00005)
Glycolysis (Embden-Meyerhof pathway), glucose => pyruvate (M00001)
NAD biosynthesis, aspartate => quinolinate => NAD (M00115)
Ubiquinone biosynthesis, prokaryotes, chorismate (+ polyprenyl-PP) => ubiquinol (M00117)
Glutathione biosynthesis, glutamate => glutathione (M00118)
Pantothenate biosynthesis, valine/L-aspartate => pantothenate (M00119)
Pentose phosphate pathway, non-oxidative phase, fructose-6P => ribose-5P (M00007)
Entner-Doudoroff pathway, glucose-6P => glyceraldehyde-3P + pyruvate (M00008)
Citrate cycle (TCA cycle, Krebs cycle) (M00009)
Proline biosynthesis, glutamate => proline (M00015)
Lysine biosynthesis, succinyl-DAP pathway, aspartate => lysine (M00016)
Methionine biosynthesis, aspartate => homoserine => methionine (M00017)
Threonine biosynthesis, aspartate => homoserine => threonine (M00018)
Coenzyme A biosynthesis, pantothenate => CoA (M00120)
Heme biosynthesis, plants and bacteria, glutamate => heme (M00121)
Cobalamin biosynthesis, cobyrinate a,c-diamide => cobalamin (M00122)
Biotin biosynthesis, pimeloyl-ACP/CoA => biotin (M00123)
Pyridoxal phosphate biosynthesis, erythrose-4P => pyridoxal-P (M00124)
Assimilatory sulfate reduction, sulfate => H2S (M00176)
Cytochrome bc1 complex respiratory unit (M00151)
Cytochrome c oxidase, prokaryotes (M00155)
Benzene degradation, benzene => catechol (M00548)
UDP-Glc biosynthesis, Glc => UDP-Glc (M00549)
Betaine biosynthesis, choline => betaine (M00555)
Glycine cleavage system (M00621)
Dissimilatory nitrate reduction, nitrate => ammonia (M00530)
Benzoate degradation, benzoate => catechol / methylbenzoate => methylcatechol (M00551)
Anthranilate degradation, anthranilate => catechol (M00637)
Catechol ortho-cleavage, catechol => 3-oxoadipate (M00568)
Isoleucine biosynthesis, threonine => 2-oxobutanoate => isoleucine (M00570)
Pimeloyl-ACP biosynthesis, BioC-BioH pathway, malonyl-ACP => pimeloyl-ACP (M00572)
F-type ATPase, prokaryotes and chloroplasts (M00157)
Phosphate acetyltransferase-acetate kinase pathway, acetyl-CoA => acetate (M00579)
Leucine biosynthesis, 2-oxoisovalerate => 2-oxoisocaproate (M00432)
Fatty acid biosynthesis, initiation (M00082)
Fatty acid biosynthesis, elongation (M00083)
CAM (Crassulacean acid metabolism), dark (M00168)
Pyruvate oxidation, pyruvate => acetyl-CoA (M00307)
beta-Oxidation (M00087)
Phosphatidylethanolamine (PE) biosynthesis, PA => PS => PE (M00093)
Arginine biosynthesis, ornithine => arginine (M00844)
Siroheme biosynthesis, glutamyl-tRNA => siroheme (M00846)
dTDP-L-Rha biosynthesis, Glc-1P => dTDP-L-Rha (M00793)
Arginine succinyltransferase pathway, arginine => glutamate (M00879)
Lipoic acid biosynthesis, plants and bacteria, octanoyl-ACP => dihydrolipoyl-E2/H (M00881)
Molybdenum cofactor biosynthesis, GTP => molybdenum cofactor (M00880)
Pyrimidine deoxyribonucleotide biosynthesis, UDP => dTTP (M00938)
Betaine degradation, bacteria, betaine => pyruvate (M00975)
D-Arginine racemization, D-arginine => L-arginine (M00947)
Hydroxyproline degradation, trans-4-hydroxy-L-proline => 2-oxoglutarate (M00948)
Proline degradation, proline => glutamate (M00970)
Lysine degradation, bacteria, L-lysine => glutarate => succinate/acetyl-CoA (M00957)
Guanine ribonucleotide degradation, GMP => Urate (M00959)
UDP-GlcNAc biosynthesis, prokaryotes, Fru-6P => UDP-GlcNAc (M00909)
Adenine ribonucleotide degradation, AMP => Urate (M00958)
Ectoine degradation, ectoine => aspartate (M00919)
Ubiquinone biosynthesis, O2-independent, prokaryotes, chorismate (+ polyprenyl-PP) => ubiquinol (M00989)
UDP-MurNAc biosynthesis, Fru-6P => UDP-MurNAc (M00995)
PreQ1 biosynthesis, GTP => 7-Aminomethyl-7-deazaguanine (M00988)
UDP-GlcA/GalA biosynthesis, UDP-Glc => UDP-GlcA => UDP-GalA (M00999)
Dimethylsulfoniopropionate (DMSP) degradation, cleavage pathway, DMSP => acetyl-CoA (M00991)
UDP-QuiNAc biosynthesis, UDP-GlcNAc => UDP-QuiNAc (M01009)
UDP-MurNAc biosynthesis, anhMurNAc => UDP-MurNAc (M00996)
Methylcitrate cycle (M00982)
GDP-Man biosynthesis, Fru-6P => GDP-Man (M01000)

Related pathways:
Glycolysis / Gluconeogenesis; Citrate cycle (TCA cycle); Pentose phosphate pathway; Pentose and glucuronate interconversions; Fructose and mannose metabolism; Galactose metabolism; Ascorbate and aldarate metabolism; Fatty acid biosynthesis; Fatty acid degradation; Ubiquinone and other terpenoid-quinone biosynthesis; Oxidative phosphorylation; Arginine biosynthesis; Purine metabolism; Pyrimidine metabolism; Alanine, aspartate and glutamate metabolism; Glycine, serine and threonine metabolism; Monobactam biosynthesis; Cysteine and methionine metabolism; Valine, leucine and isoleucine degradation; Valine, leucine and isoleucine biosynthesis; Lysine biosynthesis; Lysine degradation; Penicillin and cephalosporin biosynthesis; Arginine and proline metabolism; Carbapenem biosynthesis; Histidine metabolism; Tyrosine metabolism; Phenylalanine metabolism; Chlorocyclohexane and chlorobenzene degradation; Benzoate degradation; Fluorobenzoate degradation; Tryptophan metabolism; Phenylalanine, tyrosine and tryptophan biosynthesis; Novobiocin biosynthesis; Phenazine biosynthesis; beta-Alanine metabolism; Taurine and hypotaurine metabolism; Phosphonate and phosphinate metabolism; Selenocompound metabolism; Cyanoamino acid metabolism; D-Amino acid metabolism; Glutathione metabolism; Starch and sucrose metabolism; Amino sugar and nucleotide sugar metabolism; Streptomycin biosynthesis; Polyketide sugar unit biosynthesis; Acarbose and validamycin biosynthesis; Lipopolysaccharide biosynthesis; O-Antigen nucleotide sugar biosynthesis; Exopolysaccharide biosynthesis; Peptidoglycan biosynthesis; Teichoic acid biosynthesis; Glycerolipid metabolism; Inositol phosphate metabolism; Glycerophospholipid metabolism; alpha-Linolenic acid metabolism; Pyruvate metabolism; Dioxin degradation; Xylene degradation; Toluene degradation; Chloroalkane and chloroalkene degradation; Naphthalene degradation; Aminobenzoate degradation; Glyoxylate and dicarboxylate metabolism; Nitrotoluene degradation; Propanoate metabolism; Styrene degradation; Butanoate metabolism; C5-Branched dibasic acid metabolism; One carbon pool by folate; Methane metabolism; Carbon fixation by Calvin cycle; Other carbon fixation pathways; Thiamine metabolism; Riboflavin metabolism; Vitamin B6 metabolism; Nicotinate and nicotinamide metabolism; Pantothenate and CoA biosynthesis; Biotin metabolism; Lipoic acid metabolism; Folate biosynthesis; Atrazine degradation; Porphyrin metabolism; Terpenoid backbone biosynthesis; Limonene degradation; Pinene, camphor and geraniol degradation; Nitrogen metabolism; Sulfur metabolism; Caprolactam degradation; Steroid degradation; Biosynthesis of various plant secondary metabolites; Biosynthesis of unsaturated fatty acids; Biosynthesis of vancomycin group antibiotics
